Escherichia coli str. K-12 substr. MG1655 (brsynth/rpExtractSink): metacyc:UTP and CTP dephosphorylation I
Organism: Escherichia coli K-12
5 reactions and 5 genes.
The model file names no subsystems; reactions are grouped by the subsystem or pathway that their identifiers have in BiGG, VMH, KEGG or MetaCyc, so a group may be only a fragment of its pathway.

- H2O + UMP => uridine + phosphate in the periplasmic space. R40C94460 (EC 3.1.3.5), encoded by APHA_ECOLI or USHA_ECOLI.
- UTP + H2O + ATP + L-glutamine => 2 H(+) + CTP + ADP + L-glutamate + phosphate in the cytoplasm. R499438FB (EC 6.3.4.2), encoded by PYRG_ECOLI.
- H2O + UMP => uridine + phosphate in the cytoplasm. RAA59B1A1 (EC 3.1.3.5), encoded by SURE_ECOLI or YJJG_ECOLI.
- H2O + CMP => cytidine + phosphate in the periplasmic space. RE4782928 (EC 3.1.3.5, 3.1.3.91), encoded by APHA_ECOLI or USHA_ECOLI.
- H2O + CMP => cytidine + phosphate in the cytoplasm. RE6030202 (EC 3.1.3.5, 3.1.3.91), encoded by SURE_ECOLI.

Genes: APHA_ECOLI, USHA_ECOLI, PYRG_ECOLI, SURE_ECOLI, YJJG_ECOLI